One subsystem of tarmod (hongzhonglu/AlphaGEM), a genome-scale metabolic model of Saccharomyces cerevisiae S288C: 17 reactions and 11 genes.

- GDP-alpha-D-mannose [cytosol] + GMP [Golgi apparatus] -> GDP-alpha-D-mannose [Golgi apparatus] + GMP [cytosol]. GDP-mannose antiport, encoded by Q5A477. PMID 9395539. MetaNetX MNXR100090.
- GDP-alpha-D-mannose [cytosol] <-> GDP-alpha-D-mannose [Golgi apparatus]. GDP-alpha-D-mannose transport, encoded by Q5A477. MetaNetX MNXR131177.
- UDP-D-galactose [cytosol] -> UDP-D-galactose [Golgi apparatus]. UDPgalactose transport, encoded by A0A1D8PML3 or Q5ADN8. PMID 11284009. MetaNetX MNXR105061.
- GDP [Golgi apparatus] <-> GDP [cytosol]. GDP transport, no gene assigned. MetaNetX MNXR100096.
- H+ [cytosol] <-> H+ [Golgi apparatus]. H+ diffusion, no gene assigned. MetaNetX MNXR100765.
- H2O [cytosol] <-> H2O [Golgi apparatus]. water diffusion, no gene assigned. MetaNetX MNXR98641.
- ceramide backbone [Golgi apparatus] -> ceramide backbone [cytosol]. ceramide transport, no gene assigned. pseudo-reaction part of the SLIMEr formalism (PR #112); units in mg/gDWh
- inositol phosphomannosylinositol phosphoceramide backbone [Golgi apparatus] -> inositol phosphomannosylinositol phosphoceramide backbone [cytosol]. inositol phosphomannosylinositol phosphoceramide transport, no gene assigned. pseudo-reaction part of the SLIMEr formalism (PR #112); units in mg/gDWh
- inositol-P-ceramide backbone [Golgi apparatus] -> inositol-P-ceramide backbone [cytosol]. inositol-P-ceramide transport, no gene assigned. pseudo-reaction part of the SLIMEr formalism (PR #112); units in mg/gDWh
- mannosylinositol phosphorylceramide backbone [Golgi apparatus] -> mannosylinositol phosphorylceramide backbone [cytosol]. mannosylinositol phosphorylceramide transport, no gene assigned. pseudo-reaction part of the SLIMEr formalism (PR #112); units in mg/gDWh
- H2O [Golgi apparatus] + Ca(2+) [cytosol] + ATP [Golgi apparatus] -> H+ [Golgi apparatus] + phosphate [Golgi apparatus] + Ca(2+) [Golgi apparatus] + ADP [Golgi apparatus]. Calcium-transporting ATPase 2 (EC 3.6.3.8) (Golgi Ca(2+)-ATPase), encoded by A0A1D8PS08 or Q5ABA1 or A0A1D8PQK6. added after new annotation (PR #142)
- chloride [Golgi apparatus] <-> chloride [cytosol]. Anion/proton exchange transporter GEF1 (CLC protein GEF1) (ClC-A) (ClC-Y1) (Voltage-gated chloride channel) [Cleaved into: GEF1 N-terminal; GEF1 C-terminal], encoded by A0A1D8PQF0 or A0A1D8PS75 or A0A1D8PJZ9. added after new annotation (PR #142)
- ATP [cytosol] + H2O [cytosol] + Cu2(+) [cytosol] -> ADP [cytosol] + H+ [cytosol] + phosphate [cytosol] + Cu2(+) [Golgi apparatus]. Copper-transporting ATPase (EC 3.6.3.54) (Cu(2+)-ATPase), encoded by Q5AG51 or A0A1D8PEI4. added after new annotation (PR #142)
- phosphate [cytosol] <-> phosphate [Golgi apparatus]. phosphate transport, no gene assigned. MetaNetX MNXR102871. added after Gapfilling (PR #185); rhea:32823; unknown transporter
- UDP [cytosol] <-> UDP [Golgi apparatus]. UDP transport, no gene assigned. MetaNetX MNXR105076. added after Gapfilling (PR #185); unknown transporter
- UMP [cytosol] <-> UMP [Golgi apparatus]. UMP transport, no gene assigned. MetaNetX MNXR105127. added after Gapfilling (PR #185); rhea:27926; unknown transporter
- UDP-N-acetyl-alpha-D-glucosamine [cytosol] <-> UDP-N-acetyl-alpha-D-glucosamine [Golgi apparatus]. UDP-N-acetyl-alpha-D-glucosamine transport, no gene assigned. MetaNetX MNXR105021. added after Gapfilling (PR #185); seed:rxn09342; unknown transporter

Subsystem: Transport [c, g]